Model Exported from COBRA Toolbox (hongzhonglu/yeast_GEM_multi_omics_analysis): genome-scale metabolic model of Saccharomyces cerevisiae S288C
File BY4741_Unstressed_1784042189_BY83.xml in the GitHub repository hongzhonglu/yeast_GEM_multi_omics_analysis.

The model has 2362 reactions, 2153 metabolites and 737 genes. Metabolites by compartment: cytoplasm 2153.

Subsystems (reactions, genes):
- Exchange reaction: 273, 0
- Transport [c, e]: 190, 79
- SLIME reaction: 188, 0
- Transport [c, m]: 105, 22
- Glycerophospholipid metabolism: 102, 19
- Sphingoglycolipid metabolism: 82, 3
- Transport [erm, lp]: 78, 0
- Transport [c, erm]: 72, 3
- Purine metabolism: 62, 40
- Transport [c, n]: 49, 0
- Inositol phosphate metabolism: 48, 9
- Glycerolipid metabolism: 46, 17
- Transport [ce, erm]: 44, 0
- Pyrimidine metabolism: 40, 28
- Transport [er, g]: 40, 0
- Transport [erm, vm]: 40, 0
- Transport [c, lp]: 34, 0
- Transport [c, v]: 33, 7
- Transport [c, ce]: 30, 5
- Transport [erm, mm]: 30, 0
- Steroid biosynthesis: 29, 16
- Glycolysis / gluconeogenesis: 29, 41
- Terpenoid backbone biosynthesis: 28, 10
- Transport [c, p]: 27, 2
- Transport [c, er]: 26, 2
- Glycine, serine and threonine metabolism: 24, 20
- Transport [erm, gm]: 24, 0
- tRNA metabolism: 22, 24
- Cysteine and methionine metabolism: 20, 22
- Valine, leucine and isoleucine metabolism: 20, 10
- Fatty acid ester pathway: 20, 21
- Phenylalanine, tyrosine and tryptophan biosynthesis: 19, 14
- Arginine and proline metabolism: 19, 14
- Biosynthesis of unsaturated fatty acids: 18, 6
- Fatty acid biosynthesis: 17, 9
- Citrate cycle (TCA cycle): 17, 23
- Sulfur metabolism: 14, 11
- Tryptophan metabolism: 14, 13
- Nicotinate and nicotinamide metabolism: 14, 17
- Transport [c, g]: 14, 2
- Transport [c, mm]: 14, 0
- Pentose phosphate pathway: 13, 19
- Transport [c, vm]: 13, 0
- Riboflavin metabolism: 12, 13
- Porphyrin and chlorophyll metabolism: 12, 20
- Pyruvate metabolism: 12, 19
- Glutathione metabolism: 12, 22
- Complex alcohol metabolism: 11, 12
- Alanine, aspartate and glutamate metabolism: 11, 13
- Thiamine metabolism: 11, 7
- Histidine metabolism: 10, 7
- Folate biosynthesis: 10, 9
- Tyrosine metabolism: 10, 7
- Dipeptidases: 10, 2
- Pantothenate and coa biosynthesis: 9, 10
- One carbon pool by folate: 9, 5
- N-glycan biosynthesis: 9, 18
- Oxidative phosphorylation: 9, 53
- Growth: 9, 0
- Starch and sucrose metabolism: 8, 21
- Lysine metabolism: 8, 13
- Arginine biosynthesis: 8, 7
- Transport [erm, n]: 8, 0
- Transport [vm, gm]: 8, 0
- Transport [vm, ce]: 8, 0
- Vitamin b6 metabolism: 7, 3
- Alternate carbon metabolism: 7, 3
- Glyoxylate and dicarboxylate metabolism: 6, 2
- Transport [c, gm]: 6, 0
- Ubiquinone and other terpenoid-quinone biosynthesis: 5, 3
- Phenylalanine metabolism: 5, 8
- Pentose and glucuronate interconversions: 5, 1
- Fructose and mannose metabolism: 5, 5
- Galactose metabolism: 5, 2
- Transport [m, mm]: 5, 3
- Transport [p, m]: 5, 0
- Butanoate metabolism: 4, 5
- Phosphatidylinositol signaling system: 4, 1
- Glycosylphosphatidylinositol (gpi)-anchor biosynthesis: 4, 5
- Beta-alanine metabolism: 4, 3
- Nitrogen metabolism: 4, 1
- Transport [erm, er]: 4, 0
- Fatty acid degradation: 3, 2
- Cyclic nucleotide metabolism: 3, 1
- Amino sugar and nucleotide sugar metabolism: 3, 3
- C5-branched dibasic acid metabolism: 3, 1
- Biotin metabolism: 2, 1
- Superoxide metabolism: 2, 2
- Taurine and hypotaurine metabolism: 2, 0
- Carnitine metabolism: 1, 2
- Propanoate metabolism: 1, 0
- Transport [m, v]: 1, 2
- Other: 1, 1

Biomass reaction biomass pseudoreaction: 55.3 ATP + 55.3 H2O + lipid + protein + carbohydrate + RNA + DNA + cofactor + ion => 55.3 ADP + biomass + 55.3 H+ + 55.3 phosphate